Lactobacillus plantarum strain MHO2.4 (Tjmoutinho/Lactobacillus): Arginine and proline metabolism
Organism: Lactiplantibacillus plantarum
21 reactions and 17 genes.
The model file names no subsystems; reactions are grouped by the subsystem or pathway that their identifiers have in BiGG, VMH, KEGG or MetaCyc, so a group may be only a fragment of its pathway.

1. Creatinine iminohydrolase, EC 3.5.4.1, 3.5.4.21
   H2O + H+ + Creatinine ⇌ NH3 + N-Methylhydantoin  (cytosol)
   Genes: 1590_._336_._peg_._2835

2. 1-Pyrroline-4-hydroxy-2-carboxylate aminohydrolase (decyclizing), EC 3.5.4.22
   NH3 + 2,5-Dioxopentanoate → H2O + H+ + 1-Pyrroline-4-hydroxy-2-carboxylate  (cytosol)
   Genes: 1590_._336_._peg_._2833

3. gamma-glutamyl-gamma aminobutyric acid dehydrogenase, EC 1.2.1.-
   H2O + NADP + gamma-glutamyl-gamma-butyraldehyde → NADPH + 2 H+ + gamma-Glutamyl-GABA  (cytosol)
   Genes: 1590_._336_._peg_._1078

4. N2-Acetyl-L-ornithine:2-oxoglutarate aminotransferase, EC 2.6.1.11
   2-Oxoglutarate + N-Acetylornithine ⇌ L-Glutamate + 2-Acetamido-5-oxopentanoate  (cytosol)
   Genes: 1590_._336_._peg_._2421

5. ATP:L-glutamate 5-phosphotransferase, EC 2.7.2.11
   ATP + L-Glutamate ⇌ ADP + L-Glutamyl 5-phosphate  (cytosol)
   Genes: 1590_._336_._peg_._1414

6. L-glutamate-5-semialdehyde:NADP+ 5-oxidoreductase (phosphorylating), EC 1.2.1.41
   NADPH + H+ + L-Glutamyl 5-phosphate → NADP + Phosphate + L-Glutamate5-semialdehyde  (cytosol)
   Genes: 1590_._336_._peg_._1413

7. L-glutamate 5-semialdehyde dehydratase (spontaneous)
   L-Glutamate5-semialdehyde → H2O + H+ + 1-Pyrroline-5-carboxylate  (cytosol)

8. L-Proline:NADP+ 5-oxidoreductase, EC 1.5.1.2
   NADP + L-Proline ⇌ NADPH + 2 H+ + 1-Pyrroline-5-carboxylate  (cytosol)
   Genes: 1590_._336_._peg_._2058

9. L-Proline:NAD+ 5-oxidoreductase, EC 1.5.1.2
   NAD + L-Proline ⇌ NADH + 2 H+ + 1-Pyrroline-5-carboxylate  (cytosol)
   Genes: 1590_._336_._peg_._2058

10. Acetyl-CoA:L-glutamate N-acetyltransferase, EC 2.3.1.1
   Acetyl-CoA + L-Glutamate → CoA + H+ + N-Acetyl-L-glutamate  (cytosol)
   Genes: 1590_._336_._peg_._2423

11. N2-Acetyl-L-ornithine:L-glutamate N-acetyltransferase, EC 2.3.1.35
   L-Glutamate + N-Acetylornithine ⇌ Ornithine + N-Acetyl-L-glutamate  (cytosol)
   Genes: 1590_._336_._peg_._2423

12. L-ornithine carboxy-lyase (putrescine-forming), EC 4.1.1.17
   Ornithine + H+ → CO2 + Putrescine  (cytosol)
   Genes: 1590_._336_._peg_._106

13. L-Arginine:4-aminobutanoate amidinotransferase, EC 2.1.4.1
   L-Arginine + GABA ⇌ Ornithine + 4-Guanidinobutanoate  (cytosol)
   Genes: 1590_._336_._peg_._1649

14. Carbamoyl-phosphate:L-ornithine carbamoyltransferase, EC 2.1.3.3
   Ornithine + Carbamoylphosphate → Phosphate + H+ + Citrulline  (cytosol)
   Genes: 1590_._336_._peg_._2420

15. ATP:N-acetyl-L-glutamate 5-phosphotransferase, EC 2.7.2.8
   ATP + N-Acetyl-L-glutamate ⇌ ADP + n-acetylglutamyl-phosphate  (cytosol)
   Genes: 1590_._336_._peg_._2422 or 1590_._336_._peg_._2422

16. N-acetyl-L-glutamate-5-semialdehyde:NADP+ 5-oxidoreductase (phosphrylating), EC 1.2.1.38
   NADPH + H+ + n-acetylglutamyl-phosphate → NADP + Phosphate + 2-Acetamido-5-oxopentanoate  (cytosol)
   Genes: 1590_._336_._peg_._2424

17. 4-Guanidinobutanamide amidohydrolase, EC 3.5.1.4
   H2O + 4-Guanidinobutanamide → NH3 + 4-Guanidinobutanoate  (cytosol)
   Genes: 1590_._336_._peg_._2503

18. carbamoyl-phosphate:N2-acetyl-L-ornithine carbamoyltransferase, EC 2.1.3.9
   Carbamoylphosphate + N-Acetylornithine → Phosphate + H+ + N-Acetyl-L-citrulline  (cytosol)
   Genes: 1590_._336_._peg_._1648 or 1590_._336_._peg_._772

19. 4-Aminobutyraldehyde:NAD+ oxidoreductase, EC 1.2.1.3
   H2O + NADP + 4-Aminobutanal → NADPH + 2 H+ + GABA  (cytosol)
   Genes: 1590_._336_._peg_._1389

20. 4-aminobutanal:NAD+ 1-oxidoreductase, EC 1.2.1.-, 1.2.1.19, 1.2.1.3
   H2O + NAD + 4-Aminobutanal → NADH + 2 H+ + GABA  (cytosol)
   Genes: 1590_._336_._peg_._1389 or 1590_._336_._peg_._1078

21. rxn05126, EC 1.2.1.-
   H2O + NAD + gamma-glutamyl-gamma-butyraldehyde → NADH + 2 H+ + gamma-Glutamyl-GABA  (cytosol)
   Genes: 1590_._336_._peg_._1078